Path2Models BMID000000140542: Alanine, aspartate and glutamate metabolism
Organism: Bacillus atrophaeus (strain 1942)
30 reactions and 64 genes.
The model assigns no subsystems; reactions are grouped by the KEGG pathway of their KEGG reaction, so a group may be only a fragment of its pathway. Arrows are two-way because the pipeline did not curate directions.

1. 5-phosphoribosylamine:diphosphate phospho-alpha-D-ribosyltransferase (glutamate-amidating), EC 2.4.2.14
   H2O + L-glutamine zwitterion + 5-phosphoribosyl diphosphate <-> diphosphate(3-) + 5-phosphonato-D-ribosylaminium(1-) + L-glutamate  (intracellular)
   Genes: BATR1942_00770 or MetaCyc_GHTA_160_MONOMER

2. hydrogen-carbonate:L-glutamine amido-ligase (ADP-forming, carbamate-phosphorylating), EC 6.3.5.5
   H2O + 2 ATP + L-glutamine zwitterion + bicarbonate <-> 2 H(+) + carbamoyl phosphate(2-) + 2 ADP + L-glutamate + phosphate  (intracellular)
   Genes: BATR1942_03245 or BATR1942_03250 or BATR1942_05550 or BATR1942_05555 or MetaCyc_GHTA_671_MONOMER or MetaCyc_GHTA_672_MONOMER or MetaCyc_GHTA_1131_MONOMER or MetaCyc_GHTA_1132_MONOMER

3. carbamoyl-phosphate:L-aspartate carbamoyltransferase, EC 2.1.3.2
   H(+) + N-carbamoyl-L-aspartate(2-) + phosphate <-> carbamoyl phosphate(2-) + L-aspartate(1-)  (intracellular)
   Genes: BATR1942_05540 or MetaCyc_GHTA_1129_MONOMER

4. IMP:L-aspartate ligase (GDP-forming), EC 6.3.4.4
   H(+) + IMP(2-) + L-aspartate(1-) + GTP <-> 2 H(+) + GDP(2-) + N(6)-(1,2-dicarboxylatoethyl)-AMP(4-) + phosphate  (intracellular)
   Genes: BATR1942_18305 or MetaCyc_GHTA_3680_MONOMER

5. N6-(1,2-dicarboxyethyl)AMP AMP-lyase (fumarate-forming), EC 4.3.2.2
   AMP + fumarate(2-) <-> N(6)-(1,2-dicarboxylatoethyl)-AMP(4-)  (intracellular)
   Genes: BATR1942_00745 or MetaCyc_GHTA_155_MONOMER

6. L-aspartate:L-glutamine amido-ligase (AMP-forming), EC 6.3.5.4
   H2O + ATP + L-glutamine zwitterion + L-aspartate(1-) <-> H(+) + diphosphate(3-) + AMP + L-asparagine zwitterion + L-glutamate  (intracellular)
   Genes: BATR1942_03010 or BATR1942_13055 or BATR1942_10075 or BATR1942_07310 or BATR1942_07315 or MetaCyc_GHTA_624_MONOMER or MetaCyc_GHTA_2610_MONOMER

7. L-Asparagine amidohydrolase, EC 3.5.1.1, 3.5.1.38, 3.5.5.4
   NH4(+) + L-aspartate(1-) <-> L-asparagine zwitterion + H2O  (intracellular)
   Genes: BATR1942_10075 or BATR1942_03010 or BATR1942_13055 or MetaCyc_GHTA_1497_MONOMER or MetaCyc_GHTA_2018_MONOMER

8. L-aspartate:ammonia ligase (AMP-forming), EC 6.3.1.1, 6.3.5.4
   H(+) + diphosphate(3-) + AMP + L-asparagine zwitterion <-> NH4(+) + ATP + L-aspartate(1-)  (intracellular)
   Genes: BATR1942_03010 or BATR1942_10075 or BATR1942_13055 or MetaCyc_GHTA_624_MONOMER or MetaCyc_GHTA_2610_MONOMER

9. L-Aspartic acid:oxygen oxidoreductase (deaminating), EC 1.4.3.15, 1.4.3.16, 1.4.3.2
   H2O + dioxygen + L-aspartate(1-) <-> NH4(+) + hydrogen peroxide + oxaloacetate  (intracellular)
   Genes: BATR1942_11700

10. L-Aspartate ammonia-lyase, EC 3.5.1.38, 4.3.1.1
   NH4(+) + fumarate(2-) <-> L-aspartate(1-)  (intracellular)
   Genes: BATR1942_10070 or MetaCyc_GHTA_2017_MONOMER

11. L-Aspartate:2-oxoglutarate aminotransferase, EC 2.6.1.1
   oxaloacetate + L-glutamate <-> 2-oxoglutarate + L-aspartate(1-)  (intracellular)
   Genes: BATR1942_09045 or MetaCyc_GHTA_1810_MONOMER

12. L-Glutamate:NADP+ oxidoreductase (transaminating), EC 1.4.1.13
   H(+) + 2-oxoglutarate + L-glutamine zwitterion + NADPH <-> NADP(+) + 2 L-glutamate  (intracellular)
   Genes: BATR1942_07310 or BATR1942_07315 or BATR1942_02365 or BATR1942_09045 or BATR1942_09360 or BATR1942_19785 or BATR1942_03010 or BATR1942_13055 or MetaCyc_GHTA_1481_MONOMER or MetaCyc_GHTA_1480_MONOMER

13. L-glutamate:NAD+ oxidoreductase (transaminating), EC 1.4.1.14
   H(+) + NADH(2-) + 2-oxoglutarate + L-glutamine zwitterion <-> NAD(+) + 2 L-glutamate  (intracellular)
   Genes: BATR1942_07310 or BATR1942_07315 or BATR1942_02365 or BATR1942_09045 or BATR1942_09360 or BATR1942_19785 or BATR1942_03010 or BATR1942_13055 or MetaCyc_GHTA_1481_MONOMER

14. L-glutamate:NAD+ oxidoreductase (deaminating), EC 1.4.1.2, 1.4.1.3, 1.4.1.4
   H2O + NAD(+) + L-glutamate <-> H(+) + NADH(2-) + NH4(+) + 2-oxoglutarate  (intracellular)
   Genes: BATR1942_02365 or BATR1942_09360 or BATR1942_19785 or BATR1942_07310 or BATR1942_07315 or BATR1942_09045 or MetaCyc_GHTA_495_MONOMER

15. L-Glutamate:NADP+ oxidoreductase (deaminating), EC 1.4.1.13, 1.4.1.2, 1.4.1.3, 1.4.1.4
   H2O + NADP(+) + L-glutamate <-> H(+) + NH4(+) + 2-oxoglutarate + NADPH  (intracellular)
   Genes: BATR1942_19785 or BATR1942_02365 or BATR1942_07310 or BATR1942_07315 or BATR1942_09045 or BATR1942_09360 or MetaCyc_GHTA_1481_MONOMER or MetaCyc_GHTA_1480_MONOMER or MetaCyc_GHTA_4000_MONOMER

16. 4-aminobutanoate:2-oxoglutarate aminotransferase, EC 2.6.1.19
   4-oxobutanoate + L-glutamate <-> 4-aminobutanoate + 2-oxoglutarate  (intracellular)
   Genes: BATR1942_19415 or BATR1942_20660 or MetaCyc_GHTA_4175_MONOMER

17. 4-aminobutyrate transaminase (pyruvate dependent), EC 2.6.1.-, 2.6.1.96
   4-oxobutanoate + L-alanine zwitterion <-> 4-aminobutanoate + pyruvate  (intracellular)
   Genes: BATR1942_19415 or BATR1942_20660

18. L-Alanine:NAD+ oxidoreductase (deaminating), EC 1.4.1.1
   H2O + L-alanine zwitterion + NAD(+) <-> H(+) + NADH(2-) + NH4(+) + pyruvate  (intracellular)
   Genes: BATR1942_13785 or MetaCyc_GHTA_2776_MONOMER

19. Succinate-semialdehyde:NAD+ oxidoreductase, EC 1.2.1.16, 1.2.1.24
   2 H(+) + NADH(2-) + succinate(2-) <-> 4-oxobutanoate + H2O + NAD(+)  (intracellular)
   Genes: BATR1942_20665

20. (S)-1-pyrroline-5-carboxylate:NAD+ oxidoreductase, EC 1.5.1.-, 1.5.1.12
   2 H2O + (S)-1-pyrroline-5-carboxylate + NAD(+) <-> H(+) + NADH(2-) + L-glutamate  (intracellular)
   Genes: BATR1942_02360 or BATR1942_20245

21. L-Glutamate:ammonia ligase (ADP-forming), EC 6.3.1.2
   H(+) + L-glutamine zwitterion + ADP + phosphate <-> NH4(+) + ATP + L-glutamate  (intracellular)
   Genes: BATR1942_06540 or BATR1942_05190 or BATR1942_19860 or MetaCyc_GHTA_1329_MONOMER

22. L-Glutamine amidohydrolase, EC 1.4.1.13, 1.4.7.1, 3.5.1.2, 3.5.1.38, 4.3.3.6, 6.3.5.4, 6.3.5.5
   H2O + L-glutamine zwitterion <-> NH4(+) + L-glutamate  (intracellular)
   Genes: BATR1942_05190 or BATR1942_19860 or BATR1942_06540 or MetaCyc_GHTA_624_MONOMER or MetaCyc_GHTA_1481_MONOMER or MetaCyc_GHTA_2610_MONOMER or MetaCyc_GHTA_3757_MONOMER or MetaCyc_GHTA_671_MONOMER or MetaCyc_GHTA_672_MONOMER or MetaCyc_GHTA_1059_MONOMER or MetaCyc_GHTA_1131_MONOMER or MetaCyc_GHTA_1132_MONOMER or MetaCyc_GHTA_1480_MONOMER or MetaCyc_GHTA_4015_MONOMER

23. (S)-1-pyrroline-5-carboxylate:NADP+ oxidoreductase, EC 1.5.1.12
   2 H2O + (S)-1-pyrroline-5-carboxylate + NADP(+) <-> H(+) + NADPH + L-glutamate  (intracellular)
   Genes: BATR1942_02360 or BATR1942_20245 or MetaCyc_GHTA_494_MONOMER or MetaCyc_GHTA_4092_MONOMER

24. L-glutamine:D-fructose-6-phosphate isomerase (deaminating), EC 2.6.1.16
   L-glutamine zwitterion + beta-D-fructofuranose 6-phosphate(2-) <-> 2-ammonio-2-deoxy-D-glucopyranose 6-phosphate(1-) + L-glutamate  (intracellular)
   Genes: BATR1942_19545 or BATR1942_02450 or BATR1942_15415 or BATR1942_19825 or MetaCyc_GHTA_3952_MONOMER

25. L-Alanine:2-oxoglutarate aminotransferase, EC 2.6.1.2
   pyruvate + L-glutamate <-> 2-oxoglutarate + L-alanine zwitterion  (intracellular)
   Genes: BATR1942_13785 or BATR1942_09045

26. L-Alanine:glyoxylate aminotransferase, EC 2.6.1.44
   pyruvate + glycine <-> L-alanine zwitterion + glyoxylate  (intracellular)
   Genes: BATR1942_13785

27. L-alanine:oxaloacetate aminotransferase, EC 2.6.1.12
   pyruvate + L-aspartate(1-) <-> L-alanine zwitterion + oxaloacetate  (intracellular)
   Genes: BATR1942_13785

28. Succinate-semialdehyde:NADP+ oxidoreductase, EC 1.2.1.16, 1.2.1.79
   2 H(+) + succinate(2-) + NADPH <-> 4-oxobutanoate + H2O + NADP(+)  (intracellular)
   Genes: BATR1942_20665 or MetaCyc_GHTA_4176_MONOMER

29. L-Citrulline:L-aspartate ligase (AMP-forming), EC 6.3.4.5
   H(+) + diphosphate(3-) + AMP + (N(omega)-L-arginino)succinate(1-) <-> L-citrulline zwitterion + ATP + L-aspartate(1-)  (intracellular)
   Genes: BATR1942_12455 or MetaCyc_GHTA_2494_MONOMER

30. 2-(Nomega-L-arginino)succinate arginine-lyase (fumarate-forming), EC 4.3.2.1
   L-argininium(1+) + fumarate(2-) <-> (N(omega)-L-arginino)succinate(1-)  (intracellular)
   Genes: BATR1942_12450 or MetaCyc_GHTA_2493_MONOMER